Membrane Metabolism in Corynebacterium ureicelerivorans IMMIB RIV 2301
Subsystem of EMBL GEMs Corynebacterium ureicelerivorans IMMIB RIV 2301, a genome-scale metabolic model of Corynebacterium ureicelerivorans IMMIB RIV 2301. It holds 9 reactions and 1 gene.
The model file names no subsystems; reactions are grouped by the subsystem or pathway that their identifiers have in BiGG, VMH, KEGG or MetaCyc, so a group may be only a fragment of its pathway.

reaction | equation | compartment | EC | gene rule | PMID
FASm220 | 3 H+ + (S)-Methylmalonyl-CoA + 2 NADPH + Arachidic acid -> CO2 + CoA + H2O + 2 NADP+ + Methyl behenic acid | cytosol | - | WP_038613464.1 | -
FASm240 | 3 H+ + (S)-Methylmalonyl-CoA + 2 NADPH + Methyl behenic acid -> CO2 + CoA + H2O + 2 NADP+ + Dimethyl lignoceric acid | cytosol | - | WP_038613464.1 | -
FASm260 | 3 H+ + (S)-Methylmalonyl-CoA + 2 NADPH + Dimethyl lignoceric acid -> CO2 + CoA + H2O + 2 NADP+ + Tri-methyl hexacosanoate | cytosol | - | WP_038613464.1 | -
FASm280 | 3 H+ + (S)-Methylmalonyl-CoA + 2 NADPH + Tri-methyl hexacosanoate -> CO2 + CoA + H2O + 2 NADP+ + Tetra-methyl octacosanoate | cytosol | - | WP_038613464.1 | -
PDIMAS | 2 H+ + 2 Tetra-methyl octacosanoate + Phthiocerol A -> 2 H2O + Phthiocerol dimycocerosate A (Mtb) | cytosol | - | - | -
PREPTHS | 14 H+ + 2 Malonyl-CoA + 2 (S)-Methylmalonyl-CoA + 10 NADPH + Eicosanoyl-ACP (n-C20:0) -> 2 CO2 + 4 CoA + 5 H2O + 10 NADP+ + Phthiocerol precursor bound ACP | cytosol | - | - | -
PREPHACPH | H2O + Phthiocerol precursor bound ACP -> Acyl carrier protein + H+ + Phthiocerol precursor | cytosol | - | - | -
PHTHDLS | H+ + Phthiocerol precursor -> CO2 + Phthiodolone | cytosol | - | - | -
PHTHS | S-Adenosyl-L-methionine + NADPH + Phthiodolone -> S-Adenosyl-L-homocysteine + NADP+ + Phthiocerol A | cytosol | - | - | -